AGORA2 Escherichia coli BW25113: ROS detoxification
Organism: Escherichia coli BW25113
3 reactions and 6 genes.

- 2 H+ + 2 superoxide => Hydrogen peroxide + O2 in the cytosol. Superoxide Dismutase (EC 1.15.1.1), encoded by BW25113_RS20280 or BW25113_RS08665 or BW25113_RS08615. KEGG R00275; MetaNetX MNXR104498.
- Hydrogen peroxide + Reduced thioredoxin => 2 H2O + Oxidized thioredoxin in the cytosol. hydrogen peroxide reductase (thioredoxin) (EC 1.11.1.7), encoded by BW25113_RS19630. MetaNetX MNXR84323.
- 2 Hydrogen peroxide => 2 H2O + O2 in the cytosol. Hydrogen-Peroxide:Hydrogen-Peroxide Oxidoreductase Ec:1.11.1.6, encoded by BW25113_RS09060 or BW25113_RS20455. MetaNetX MNXR1045.

Genes: BW25113_RS20280, BW25113_RS08665, BW25113_RS08615, BW25113_RS19630, BW25113_RS09060, BW25113_RS20455